Peptidoglycan biosynthesis - Streptomyces sp. YIM 121038
KEGG pathway styi00550
Organism: Streptomyces sp. YIM 121038 (Prokaryotes > Bacteria > Actinomycetota > Streptomyces)
Projected from a reference pathway through KEGG orthologs, so not all of it need apply to this organism.
Class: Metabolism > Glycan biosynthesis and metabolism

## Reactions
  UDP-N-acetyl-alpha-D-glucosamine => UDP-N-acetyl-3-(1-carboxyvinyl)-D-glucosamine. Phosphoenolpyruvate + UDP-N-acetyl-alpha-D-glucosamine <=> UDP-N-acetyl-3-(1-carboxyvinyl)-D-glucosamine + Orthophosphate (R00660, EC 2.5.1.7). Catalysed by UDP-N-acetylglucosamine 1-carboxyvinyltransferase: murAA1 (C9F11_16295), murAA2 (C9F11_30470).
  UDP-N-acetyl-3-(1-carboxyvinyl)-D-glucosamine => UDP-N-acetylmuramate. UDP-N-acetylmuramate + NAD+ <=> UDP-N-acetyl-3-(1-carboxyvinyl)-D-glucosamine + NADH + H+ (R03191, EC 1.3.1.98). Catalysed by UDP-N-acetylmuramate dehydrogenase: murB (C9F11_24520).
  UDP-N-acetylmuramate => UDP-N-acetylmuramoyl-L-alanine. ATP + UDP-N-acetylmuramate + L-Alanine <=> ADP + Orthophosphate + UDP-N-acetylmuramoyl-L-alanine (R03193, EC 6.3.2.8). Catalysed by UDP-N-acetylmuramate--alanine ligase: murC (C9F11_30820).
  UDP-N-acetylmuramoyl-L-alanine => UDP-N-acetylmuramoyl-L-alanyl-D-glutamate. ATP + UDP-N-acetylmuramoyl-L-alanine + D-Glutamate <=> ADP + Orthophosphate + UDP-N-acetylmuramoyl-L-alanyl-D-glutamate (R02783, EC 6.3.2.9). Catalysed by UDP-N-acetylmuramoylalanine--D-glutamate ligase: murD (C9F11_11715).
  UDP-N-acetylmuramoyl-L-alanyl-gamma-D-glutamyl-L-lysine + D-Alanyl-D-alanine => UDPMurNAc(oyl-L-Ala-D-gamma-Glu-L-Lys-D-Ala-D-Ala). ATP + UDP-N-acetylmuramoyl-L-alanyl-gamma-D-glutamyl-L-lysine + D-Alanyl-D-alanine <=> ADP + Orthophosphate + UDPMurNAc(oyl-L-Ala-D-gamma-Glu-L-Lys-D-Ala-D-Ala) (R04573, EC 6.3.2.10). Catalysed by UDP-N-acetylmuramoyl-tripeptide--D-alanyl-D-alanine ligase: murF1 (C9F11_11725), murF2 (C9F11_34965).
  UDPMurNAc(oyl-L-Ala-D-gamma-Glu-L-Lys-D-Ala-D-Ala) + di-trans,poly-cis-Undecaprenyl phosphate => MurAc(oyl-L-Ala-D-gamma-Glu-L-Lys-D-Ala-D-Ala)-diphospho-undecaprenol. UDPMurNAc(oyl-L-Ala-D-gamma-Glu-L-Lys-D-Ala-D-Ala) + di-trans,poly-cis-Undecaprenyl phosphate <=> UMP + MurAc(oyl-L-Ala-D-gamma-Glu-L-Lys-D-Ala-D-Ala)-diphospho-undecaprenol (R05629, EC 2.7.8.13). Catalysed by phospho-N-acetylmuramoyl-pentapeptide-transferase: mraY (C9F11_11720).
  MurAc(oyl-L-Ala-D-gamma-Glu-L-Lys-D-Ala-D-Ala)-diphospho-undecaprenol => Undecaprenyl-diphospho-N-acetylmuramoyl-(N-acetylglucosamine)-L-alanyl-gamma-D-glutamyl-L-lysyl-D-alanyl-D-alanine. MurAc(oyl-L-Ala-D-gamma-Glu-L-Lys-D-Ala-D-Ala)-diphospho-undecaprenol + UDP-N-acetyl-alpha-D-glucosamine <=> Undecaprenyl-diphospho-N-acetylmuramoyl-(N-acetylglucosamine)-L-alanyl-gamma-D-glutamyl-L-lysyl-D-alanyl-D-alanine + UDP (R05662, EC 2.4.1.227). Catalysed by UDP-N-acetylglucosamine--N-acetylmuramyl-(pentapeptide) pyrophosphoryl-undecaprenol N-acetylglucosamine transferase: murG1 (C9F11_11705), murG2 (C9F11_28030).
  Undecaprenyl-diphospho-N-acetylmuramoyl-(N-acetylglucosamine)-L-alanyl-gamma-D-glutamyl-L-lysyl-D-alanyl-D-alanine => Undecaprenyl-diphospho-N-acetylmuramoyl-(N-acetylglucosamine)-L-alanyl-D-isoglutaminyl-L-lysyl-D-alanyl-D-alanine. ATP + Undecaprenyl-diphospho-N-acetylmuramoyl-(N-acetylglucosamine)-L-alanyl-gamma-D-glutamyl-L-lysyl-D-alanyl-D-alanine + Ammonia <=> ADP + Orthophosphate + Undecaprenyl-diphospho-N-acetylmuramoyl-(N-acetylglucosamine)-L-alanyl-D-isoglutaminyl-L-lysyl-D-alanyl-D-alanine (R05030, EC 6.3.5.13). Catalysed by lipid II isoglutaminyl synthase (glutamine-hydrolysing): cobQ1 (C9F11_06070); lipid II isoglutaminyl synthase (glutamine-hydrolysing): C9F11_06065.
  UDP-N-acetylmuramoyl-L-alanyl-D-glutamate => UDP-N-acetylmuramoyl-L-alanyl-gamma-D-glutamyl-meso-2,6-diaminopimelate. ATP + UDP-N-acetylmuramoyl-L-alanyl-D-glutamate + meso-2,6-Diaminoheptanedioate <=> ADP + Orthophosphate + UDP-N-acetylmuramoyl-L-alanyl-gamma-D-glutamyl-meso-2,6-diaminopimelate (R02788, EC 6.3.2.13). Catalysed by UDP-N-acetylmuramoyl-L-alanyl-D-glutamate--2,6-diaminopimelate ligase: murE (C9F11_11730).
  UDP-N-acetylmuramoyl-L-alanyl-gamma-D-glutamyl-meso-2,6-diaminopimelate + D-Alanyl-D-alanine => UDP-N-acetylmuramoyl-L-alanyl-D-glutamyl-6-carboxy-L-lysyl-D-alanyl-D-alanine. ATP + UDP-N-acetylmuramoyl-L-alanyl-gamma-D-glutamyl-meso-2,6-diaminopimelate + D-Alanyl-D-alanine <=> ADP + Orthophosphate + UDP-N-acetylmuramoyl-L-alanyl-D-glutamyl-6-carboxy-L-lysyl-D-alanyl-D-alanine (R04617, EC 6.3.2.10). Catalysed by UDP-N-acetylmuramoyl-tripeptide--D-alanyl-D-alanine ligase: murF1, murF2.
  UDP-N-acetylmuramoyl-L-alanyl-D-glutamyl-6-carboxy-L-lysyl-D-alanyl-D-alanine + di-trans,poly-cis-Undecaprenyl phosphate => Undecaprenyl-diphospho-N-acetylmuramoyl-L-alanyl-D-glutamyl-meso-2,6-diaminopimeloyl-D-alanyl-D-alanine. UDP-N-acetylmuramoyl-L-alanyl-D-glutamyl-6-carboxy-L-lysyl-D-alanyl-D-alanine + di-trans,poly-cis-Undecaprenyl phosphate <=> UMP + Undecaprenyl-diphospho-N-acetylmuramoyl-L-alanyl-D-glutamyl-meso-2,6-diaminopimeloyl-D-alanyl-D-alanine (R05630, EC 2.7.8.13). Catalysed by phospho-N-acetylmuramoyl-pentapeptide-transferase: mraY.
  Undecaprenyl-diphospho-N-acetylmuramoyl-L-alanyl-D-glutamyl-meso-2,6-diaminopimeloyl-D-alanyl-D-alanine => Undecaprenyl-diphospho-N-acetylmuramoyl-(N-acetylglucosamine)-L-alanyl-D-glutamyl-meso-2,6-diaminopimeloyl-D-alanyl-D-alanine. Undecaprenyl-diphospho-N-acetylmuramoyl-L-alanyl-D-glutamyl-meso-2,6-diaminopimeloyl-D-alanyl-D-alanine + UDP-N-acetyl-alpha-D-glucosamine <=> Undecaprenyl-diphospho-N-acetylmuramoyl-(N-acetylglucosamine)-L-alanyl-D-glutamyl-meso-2,6-diaminopimeloyl-D-alanyl-D-alanine + UDP (R05032, EC 2.4.1.227). Catalysed by UDP-N-acetylglucosamine--N-acetylmuramyl-(pentapeptide) pyrophosphoryl-undecaprenol N-acetylglucosamine transferase: murG1, murG2.
  UDP-N-acetyl-3-(1-carboxyvinyl)-D-glucosamine => UDP-N-acetylmuramate. UDP-N-acetylmuramate + NADP+ <=> UDP-N-acetyl-3-(1-carboxyvinyl)-D-glucosamine + NADPH + H+ (R03192, EC 1.3.1.98). Catalysed by UDP-N-acetylmuramate dehydrogenase: murB.
  D-Alanine <=> D-Alanyl-D-alanine. ATP + 2 D-Alanine <=> ADP + Orthophosphate + D-Alanyl-D-alanine (R01150, EC 6.3.2.4). Catalysed by D-alanine-D-alanine ligase: ddl1 (C9F11_28915).
  trans,trans-Farnesyl diphosphate => di-trans,poly-cis-Undecaprenyl diphosphate. trans,trans-Farnesyl diphosphate + 8 Isopentenyl diphosphate <=> di-trans,poly-cis-Undecaprenyl diphosphate + 8 Diphosphate (R06447, EC 2.5.1.31). Catalysed by undecaprenyl diphosphate synthase: C9F11_14080.
  di-trans,poly-cis-Undecaprenyl diphosphate => di-trans,poly-cis-Undecaprenyl phosphate. di-trans,poly-cis-Undecaprenyl diphosphate + H2O <=> di-trans,poly-cis-Undecaprenyl phosphate + Orthophosphate (R05627, EC 3.6.1.27). Catalysed by undecaprenyl-diphosphatase: uppP (C9F11_06875); undecaprenyl-diphosphatase: bcrC1 (C9F11_19410).

## Other genes on the map
  ponA4 (C9F11_26200): (GenBank) Penicillin-binding protein 1A [K05366; EC 2.4.99.28, 3.4.16.4]
  ftsW1 (C9F11_11710): (GenBank) Lipid II flippase FtsW [K03588; EC 2.4.99.28]
  ftsW3 (C9F11_21510): (GenBank) Lipid II flippase FtsW [K03588; EC 2.4.99.28]
  ftsW4 (C9F11_27420): (GenBank) Lipid II flippase FtsW [K03588; EC 2.4.99.28]
  ftsW2 (C9F11_14555): (GenBank) Lipid II flippase FtsW [K05837; EC 2.4.99.28]
  pbpB2 (C9F11_14560): (GenBank) Penicillin-binding protein 2B [K05515; EC 3.4.16.4]
  pbpB1 (C9F11_11735): (GenBank) Penicillin-binding protein PbpB [K03587; EC 3.4.16.4]
  pbpA2 (C9F11_10580): (GenBank) Penicillin-binding protein A [K05364]
  pbpA4 (C9F11_21505): (GenBank) Penicillin-binding protein A [K05364]
  pbpA5 (C9F11_27415): (GenBank) Penicillin-binding protein A [K05364]
  C9F11_12355: D-alanyl-D-alanine carboxypeptidase precursor [K07258; EC 3.4.16.4]
  C9F11_18015: D-alanyl-D-alanine carboxypeptidase precursor [K07258; EC 3.4.16.4]
  C9F11_21715: D-alanyl-D-alanine carboxypeptidase precursor [K07258; EC 3.4.16.4]
  dacD1 (C9F11_25425): (GenBank) D-alanyl-D-alanine carboxypeptidase DacD precursor [K07258; EC 3.4.16.4]
  dacD2 (C9F11_40375): (GenBank) D-alanyl-D-alanine carboxypeptidase DacD precursor [K07258; EC 3.4.16.4]
  dacC1 (C9F11_16375): (GenBank) D-alanyl-D-alanine carboxypeptidase DacC precursor [K07259; EC 3.4.16.4, 3.4.21.-]
  dacC2 (C9F11_23205): (GenBank) D-alanyl-D-alanine carboxypeptidase DacC precursor [K07259; EC 3.4.16.4, 3.4.21.-]
  vanYB (C9F11_05015): (GenBank) D-alanyl-D-alanine carboxypeptidase [K07260; EC 3.4.17.14]
  C9F11_34950: D-alanyl-D-alanine carboxypeptidase [K07260; EC 3.4.17.14]
